One subsystem of EctoFastaAA_SEED_model (natJimenez/eukaryo_methods), a genome-scale metabolic model of an organism or community that the file does not name: 4 reactions and 9 genes.
The model file names no subsystems; reactions are grouped by the subsystem or pathway that their identifiers have in BiGG, VMH, KEGG or MetaCyc, so a group may be only a fragment of its pathway.

reaction | equation | compartment | EC | gene rule | PMID
2-keto-isovalerate dehydrogenase (lipoamide) | CO2 + BCAA-dehydrogenase-2MP-DH-lipoyl => H+ + 3-Methyl-2-oxobutanoate + BCAA-dehydrogenase-lipoyl | stroma_0 | 1.2.4.4 | CBJ26833.1 or CBN78800.1 | -
2-keto-isovalerate dehydrogenase (lipoamide) | CO2 + BCAA-dehydrogenase-2MP-DH-lipoyl => H+ + 3-Methyl-2-oxobutanoate + BCAA-dehydrogenase-lipoyl | mitochondria_0 | 1.2.4.4 | (CBN78800.1 or CBJ26833.1) or (CBN78657.1 or CBJ32712.1) | -
RXN-7719 | NAD + BCAA-dehydrogenase-DH-lipoyl <=> NADH + H+ + BCAA-dehydrogenase-lipoyl | mitochondria_0 | 1.8.1.4 | CBJ30202.1 or CBN76663.1 | -
dihydrolipoyl transacylase m0 | CoA + BCAA-dehydrogenase-2MP-DH-lipoyl => Isobutyryl-CoA + BCAA-dehydrogenase-DH-lipoyl | mitochondria_0 | 2.3.1.168 | CBN80217.1 or CBN75447.1 or CBJ49181.1 | -

Genes: CBJ26833.1, CBN78800.1, CBN78657.1, CBJ32712.1, CBN80217.1, CBN75447.1, CBJ49181.1, CBJ30202.1, CBN76663.1

Subsystem: 2-oxoisovalerate decarboxylation to isobutanoyl-CoA